AGORA2 Pseudomonas fluorescens SS101: Methionine and cysteine metabolism
Organism: Pseudomonas fluorescens SS101
22 reactions and 29 genes.
Reactions are grouped by the subsystem they have in other AGORA2 strains.

1. Acireductone Dixoygenase 1 (Homo Sapiens) (DKMPPD2)
   1,2-Dihydroxy-5-(Methylthio)Pent-1-En-3-One + O2 -> 2-keto-4-methylthiobutyrate + Formate + H+  (cytoplasm)
   Genes: PFLSS101_RS08810

2. 2-keto-4-methylthiobutyrate transamination (UNK3), EC 2.6.1.5, 2.6.1.57
   2-keto-4-methylthiobutyrate + L-glutamate -> 2-Oxoglutarate + L-methionine  (cytoplasm)
   Genes: PFLSS101_RS05100

3. Methionine Adenosyltransferase (METAT), EC 2.5.1.6
   ATP + H2O + L-methionine -> S-Adenosyl-L-methionine + phosphate + Diphosphate  (cytoplasm)
   Genes: PFLSS101_RS02125

4. Methyltransferase (5MTHCYST), EC 2.1.1.-
   5 Methyltetrahydropteroyltri L glutamate + S-Adenosyl-L-homocysteine + H+ <-> S-Adenosyl-L-methionine + Tetrahydropteroyltri L glutamate  (cytoplasm)
   Genes: PFLSS101_RS12265

5. homocysteine S-methyltransferase (HCYSMT), EC 2.1.1.10
   S-Adenosyl-L-methionine + L-homocysteine -> S-Adenosyl-L-homocysteine + H+ + L-methionine  (cytoplasm)
   Genes: 1038924.3.5240.peg

6. Adenosylhomocysteinase (AHC), EC 3.3.1.1
   S-Adenosyl-L-homocysteine + H2O <-> Adenosine + L-homocysteine  (cytoplasm)
   Genes: PFLSS101_RS02065

7. O-Acetyl-L-homoserine acetate-lyase (AHSERL3), EC 2.5.1.49
   O-Acetyl-L-homoserine + Reduced thioredoxin + thiosulfate(2-) <-> Acetate + H+ + L-homocysteine + Sulfite + Oxidized thioredoxin  (cytoplasm)
   Genes: PFLSS101_RS09515

8. cysteine synthase (Thiosulfate) (CYSS3r), EC 2.5.1.47
   O-Acetyl-L-serine + Reduced thioredoxin + thiosulfate(2-) <-> Acetate + L-cysteine + H+ + Sulfite + Oxidized thioredoxin  (cytoplasm)
   Genes: PFLSS101_RS07350 or PFLSS101_RS18810

9. Cysteine Desulfhydrase (CYSDS), EC 4.4.1.1
   L-cysteine + H2O -> Hydrogen sulfide + Ammonium + Pyruvate  (cytoplasm)
   Genes: PFLSS101_RS12490

10. O-acetylhomoserine (thiol)-lyase (AHSERL2), EC 2.5.1.49
   O-Acetyl-L-homoserine + Hydrogen sulfide -> Acetate + H+ + L-homocysteine  (cytoplasm)
   Genes: 1038924.3.2506.peg or 1038924.3.3398.peg

11. Cystathionine Beta-Synthase (CYSTS), EC 4.2.1.22
   L-homocysteine + L-serine -> L-cystathionine + H2O  (cytoplasm)
   Genes: 1038924.3.1310_5.peg or 1038924.3.1523_5.peg or 1038924.3.2791_8.peg or 1038924.3.3707_7.peg or 1038924.3.3830_5.peg

12. Cystathionine G-Lyase (CYSTGL), EC 4.4.1.1
   L-cystathionine + H2O -> 2-Oxobutanoate + L-cysteine + Ammonium  (cytoplasm)
   Genes: PFLSS101_RS12490

13. Homocysteine Methyltransferase (HCYSMT2), EC 2.1.1.10
   L-homocysteine + S-Methyl-L-methionine -> H+ + 2 L-methionine  (cytoplasm)
   Genes: PFLSS101_RS00335

14. L-methionine-S-oxide reductase, reversible (METSOXR1r), EC 1.8.4.13, 1.8.4.14
   L-Methionine Sulfoxide + Reduced thioredoxin <-> H2O + L-methionine + Oxidized thioredoxin  (cytoplasm)
   Genes: PFLSS101_RS24010

15. Methionine Synthase (METS), EC 2.1.1.13
   5-Methyltetrahydrofolate + L-homocysteine -> H+ + L-methionine + 5,6,7,8-Tetrahydrofolate  (cytoplasm)
   Genes: 1038924.3.2201.peg

16. 5 methyltetrahydropteroyltriglutamate homocysteine S methyltransferase (MTHPTGHM), EC 2.1.1.14
   5 Methyltetrahydropteroyltri L glutamate + L-homocysteine -> L-methionine + Tetrahydropteroyltri L glutamate  (cytoplasm)
   Genes: 1038924.3.2840_18.peg

17. cysteine synthase (CYSS), EC 2.5.1.47
   O-Acetyl-L-serine + Hydrogen sulfide -> Acetate + L-cysteine + H+  (cytoplasm)
   Genes: 1038924.3.1310_5.peg or 1038924.3.1523_5.peg or 1038924.3.2791_8.peg or 1038924.3.3707_7.peg or 1038924.3.3830_5.peg

18. O-succinylhomoserine lyase (H2S), irreversible (SHSL2), EC 4.2.99.9
   Hydrogen sulfide + O-Succinyl-L-homoserine -> H+ + L-homocysteine + Succinate  (cytoplasm)
   Genes: PFLSS101_RS09515

19. homoserine O-trans-acetylase (HSERTA), EC 2.3.1.31
   Acetyl-CoA + L-homoserine <-> O-Acetyl-L-homoserine + CoA  (cytoplasm)
   Genes: 1038924.3.4934.peg

20. RE3009C
   Phosphoadenosine phosphosulfate + Reduced thioredoxin -> 2 H+ + adenosine 3,5-bismonophosphate(4-) + Sulfite + Oxidized thioredoxin  (cytoplasm)
   Genes: PFLSS101_RS07280 and PFLSS101_RS07280

21. Serine acetyltransferase (EC 2.3.1.30) (SERATi)
   Acetyl-CoA + L-serine -> O-Acetyl-L-serine + CoA  (cytoplasm)
   Genes: 1038924.3.252_1.peg or 1038924.3.3831_1.peg or 1038924.3.4302_1.peg

22. L-Serine Ammonia-Lyase Ec:4.3.1.17 (r0060)
   L-serine -> Ammonium + Pyruvate  (cytoplasm)
   Genes: (PFLSS101_RS21170 or PFLSS101_RS05940 or PFLSS101_RS02265) and (PFLSS101_RS21170 or PFLSS101_RS05940 or PFLSS101_RS02265)